glycolysis I (from glucose 6-phosphate) in Lactobacillus johnsonii ATCC 33200
Subsystem of Generated by homology with MetaCyc database (JunGeng/Microbiota-D3), a genome-scale metabolic model of Lactobacillus johnsonii ATCC 33200. It holds 9 reactions and 11 genes.

1. 2,3-bisphosphoglycerate-dependent phosphoglycerate mutase (RXN-15513), EC 5.4.2.11
   2-phospho-D-glycerate <-> 3-phospho-D-glycerate  (system)
   Genes: H0I41_RS00915 [WP_004896047.1] or WP_034525268.1

2. phosphoglycerate kinase;3-phosphoglycerate kinase (PHOSGLYPHOS-RXN), EC 2.7.2.3
   ATP + 3-phospho-D-glycerate <-> ADP + 3-phospho-D-glyceroyl-phosphate  (system)
   Genes: WP_004893954.1

3. glyceraldehyde-3-phosphate dehydrogenase;NAD-dependent glyceraldehyde-3-phosphate dehydrogenase;NAD+-dependent glyceraldehyde-3-phosphate dehydrogenase;glyceraldehyde 3-phosphate dehydrogenase (GAPOXNPHOSPHN-RXN), EC 1.2.1.12
   D-glyceraldehyde 3-phosphate + NAD+ + phosphate <-> 3-phospho-D-glyceroyl-phosphate + NADH + H+  (system)
   Genes: gap [WP_003647012.1]

4. enolase;phosphoglycerate enolase;phosphopyruvate hydratase (2PGADEHYDRAT-RXN), EC 4.2.1.11
   2-phospho-D-glycerate <-> phosphoenolpyruvate + H2O  (system)
   Genes: WP_004893959.1 or WP_004895162.1

5. pyruvate kinase (PEPDEPHOS-RXN), EC 2.7.1.40
   ADP + phosphoenolpyruvate + H+ -> ATP + pyruvate  (system)
   Genes: WP_004894478.1

6. phosphohexose isomerase;phosphoglucose isomerase;glucose-6-phosphate isomerase;Glucose-6-phosphate isomerase;glucose 6-phosphate isomerase (PGLUCISOM-RXN), EC 5.3.1.9
   D-glucose-6-phosphate <-> beta-D-fructofuranose 6-phosphate  (system)
   Genes: WP_004894083.1

7. 6-phosphofructokinase;6-phosphofructose kinase (6PFRUCTPHOS-RXN), EC 2.7.1.11
   ATP + beta-D-fructofuranose 6-phosphate -> ADP + beta-D-fructose 1,6-bisphosphate + H+  (system)
   Genes: WP_004894473.1

8. fructose-bisphosphate aldolase;fructose-1,6-bisphosphate aldolase;D-fructose-1,6-bisphosphate D-glyceraldehyde-3-phosphate-lyase (glycerone-phosphate-forming);fructose bisphosphate aldolase;D-fructose 1,6-bisphosphate aldolase (F16ALDOLASE-RXN), EC 4.1.2.13
   beta-D-fructose 1,6-bisphosphate <-> glycerone phosphate + D-glyceraldehyde 3-phosphate  (system)
   Genes: WP_004895615.1

9. triose phosphate isomerase;D-glyceraldehyde-3-phosphate aldose-ketose-isomerase;triosephosphate isomerase;triose-phosphate isomerase (TRIOSEPISOMERIZATION-RXN), EC 5.3.1.1
   D-glyceraldehyde 3-phosphate <-> glycerone phosphate  (system)
   Genes: tpiA [WP_004893957.1]

Genes: H0I41_RS00915, WP_034525268.1, gap, WP_004895615.1, WP_004894473.1, WP_004893959.1, WP_004895162.1, tpiA, WP_004893954.1, WP_004894083.1, WP_004894478.1